Achromobacter xylosoxidans G1413 (cristalzucsd/Achromobacter_xylosoxidans): Metabolite Repair
Organism: Achromobacter xylosoxidans
8 reactions and 2 genes.
The model file names no subsystems; reactions are grouped by the subsystem or pathway that their identifiers have in BiGG, VMH, KEGG or MetaCyc, so a group may be only a fragment of its pathway.

- H2O + NADH → (R)-NADHX in the cytoplasm. NADH hydratase, encoded by fig|222.441.peg.2327.
- Adenosine 5'-(3-{5-[(2S)-5-carbamoyl-2-hydroxy-3,4-dihydropyridin-1-yl]-5-deoxy-?-D-ribofuranosyl} dihydrogen diphosphate) ⇌ (R)-NADHX in the cytoplasm. NADHX epimerase, encoded by fig|222.441.peg.479.
- H2O + NADPH → (R)-NADPHX in the cytoplasm. NADPH hydratase, encoded by fig|222.441.peg.2327.
- (R)-NADPHX ⇌ (S)-NADPHX in the cytoplasm. NADPHX epimerase, encoded by fig|222.441.peg.479.
- ADP + (S)-NADPHX → H+ + Phosphate + NADPH + AMP in the cytoplasm. NADPHX dehydratase, encoded by fig|222.441.peg.479.
- H2O + NADPH → (S)-NADPHX in the cytoplasm. NADPH hydratase, encoded by fig|222.441.peg.2327.
- H2O + NADH → Adenosine 5'-(3-{5-[(2S)-5-carbamoyl-2-hydroxy-3,4-dihydropyridin-1-yl]-5-deoxy-?-D-ribofuranosyl} dihydrogen diphosphate) in the cytoplasm. NADH hydratase, encoded by fig|222.441.peg.2327.
- ADP + Adenosine 5'-(3-{5-[(2S)-5-carbamoyl-2-hydroxy-3,4-dihydropyridin-1-yl]-5-deoxy-?-D-ribofuranosyl} dihydrogen diphosphate) → H+ + Phosphate + NADH + AMP in the cytoplasm. NADHX dehydratase, encoded by fig|222.441.peg.479.

Genes: fig|222.441.peg.479, fig|222.441.peg.2327